One subsystem of Escherichia coli str. K-12 substr. MG1655 merged with RP_model_1_1 (brsynth/rptools), a genome-scale metabolic model of Escherichia coli K-12: 10 reactions and 7 genes.
The model file names no subsystems; reactions are grouped by the subsystem or pathway that their identifiers have in BiGG, VMH, KEGG or MetaCyc, so a group may be only a fragment of its pathway.

- H(+) + pyruvate + D-glyceraldehyde 3-phosphate → CO2 + 1-deoxy-D-xylulose 5-phosphate in the cytoplasm. R1D0E6BA2 (EC 2.2.1.7), encoded by DXS_ECOLI. Rhea 12605, 12606; KEGG R05636; MetaNetX MNXR97831.
- ATP + pyridoxamine → H(+) + pyridoxamine 5'-phosphate + ADP in the cytoplasm. R718431EF (EC 2.7.1.35), encoded by PDXK_ECOLI. Rhea 25104, 25105; KEGG R02493; MetaNetX MNXR103357.
- H2O + pyridoxamine 5'-phosphate + O2 → NH4(+) + pyridoxal 5'-phosphate + H2O2 in the cytoplasm. R47BD1A4 (EC 1.4.3.5), encoded by PDXH_ECOLI. Rhea 15817, 15818; KEGG R00277; MetaNetX MNXR103355.
- ATP + pyridoxal → H(+) + pyridoxal 5'-phosphate + ADP in the cytoplasm. RE1E9863A (EC 2.7.1.35), encoded by PDXK_ECOLI or PDXY_ECOLI. Rhea 10224, 10225; KEGG R00174; MetaNetX MNXR103361.
- 2 H(+) + NADH + 4-phospho-D-erythronate ⇌ H2O + D-erythrose 4-phosphate + NAD(+) in the cytoplasm. RE9474F1A (EC 1.2.1.72), encoded by E4PD_ECOLI. Rhea 12056, 12057; KEGG R01825; MetaNetX MNXR97842.
- 4-phospho-D-erythronate + NAD(+) ⇌ H(+) + NADH + (R)-3-hydroxy-2-oxo-4-phosphonooxybutanoate in the cytoplasm. RCB88A99D (EC 1.1.1.290), encoded by PDXB_ECOLI. Rhea 18829, 18830; KEGG R04210; MetaNetX MNXR102495.
- (R)-3-hydroxy-2-oxo-4-phosphonooxybutanoate + L-glutamate ⇌ 2-oxoglutarate + 4-(phosphonooxy)-L-threonine in the cytoplasm. RB62274B5 (EC 2.6.1.52), encoded by SERC_ECOLI. Rhea 16573, 16574; KEGG R05085; MetaNetX MNXR102169.
- H2O + pyridoxine 5'-phosphate(2-) → pyridoxine + phosphate in the cytoplasm. R40B2620 (EC 3.1.3.74), no gene assigned. Rhea 25112, 25113; KEGG R01911; MetaNetX MNXR102440.
- ATP + pyridoxine → H(+) + pyridoxine 5'-phosphate(2-) + ADP in the cytoplasm. R74E65BB2 (EC 2.7.1.35), encoded by PDXK_ECOLI. Rhea 25108, 25109; KEGG R01909; MetaNetX MNXR103362.
- O2 + pyridoxine 5'-phosphate(2-) → pyridoxal 5'-phosphate + H2O2 in the cytoplasm. R9A4262A (EC 1.4.3.5), encoded by PDXH_ECOLI. Rhea 15149, 15150; KEGG R00278; MetaNetX MNXR102438.

Genes: DXS_ECOLI, PDXH_ECOLI, PDXK_ECOLI, SERC_ECOLI, PDXB_ECOLI, PDXY_ECOLI, E4PD_ECOLI

Subsystem: seed:Pyridoxin (Vitamin B6) Biosynthesis/Glyceraldehyde3P and Pyruvate to Deoxyxylulose5P